Vitamin B12 and protoheme metabolism in an organism or community that the file does not name
Subsystem of SRR9220221.asm1 (Gibbons-Lab/2021_microbiome_course_data), a genome-scale metabolic model of an organism or community that the file does not name. It holds 3 reactions and 2 genes.
The model file names no subsystems; reactions are grouped by the subsystem or pathway that their identifiers have in BiGG, VMH, KEGG or MetaCyc, so a group may be only a fragment of its pathway.

- Adenosyl cobinamide + GTP <=> Adenosyl cobinamide phosphate + GDP + H+ in the cytosol. GDOCBIK, encoded by k141_10_33.
- S-Adenosyl-L-methionine + 7 H+ + Uroporphyrinogen III => S-Adenosyl-L-homocysteine + Precorrin-1 in the cytosol. SAMU3, encoded by k141_145_31.
- S-Adenosyl-L-methionine + Precorrin-1 => S-Adenosyl-L-homocysteine + Dihydrosirohydrochlorin + 8 H+ in the cytosol. ALMPC, encoded by k141_145_31.